One subsystem of B_uniformis_HM_716 (behzadk/ParaGEM), a genome-scale metabolic model of an organism or community that the file does not name: 19 reactions and 15 genes.
The model file names no subsystems; reactions are grouped by the subsystem or pathway that their identifiers have in BiGG, VMH, KEGG or MetaCyc, so a group may be only a fragment of its pathway.

1. Acetylornithine deacetylase, EC 3.5.1.16
   N2-Acetyl-L-ornithine + H2O -> Acetate + Ornithine  (cytosol)
   Genes: EIY76057_1

2. Ornithine carbamoyltransferase, EC 2.1.3.3
   Carbamoyl phosphate + Ornithine <-> L-Citrulline + H+ + Phosphate  (cytosol)
   Genes: EIY76582_1

3. Argininosuccinate synthase, EC 6.3.4.5
   L-Aspartate + ATP + L-Citrulline -> AMP + N(omega)-(L-Arginino)succinate + H+ + Diphosphate  (cytosol)
   Genes: EIY76542_1

4. Argininosuccinate lyase, EC 4.3.2.1
   N(omega)-(L-Arginino)succinate <-> L-Arginine + Fumarate  (cytosol)
   Genes: EIY76567_1

5. Arginine decarboxylase, EC 4.1.1.19
   L-Arginine + H+ -> Agmatine + CO2  (cytosol)
   Genes: EIY74616_1

6. Acetylornithine transaminase, EC 2.6.1.11
   N2-Acetyl-L-ornithine + 2-Oxoglutarate <-> N-Acetyl-L-glutamate 5-semialdehyde + L-Glutamate  (cytosol)
   Genes: EIY76545_1

7. N-acetyl-g-glutamyl-phosphate reductase, EC 1.2.1.38
   N-Acetyl-L-glutamate 5-semialdehyde + Nicotinamide adenine dinucleotide phosphate + Phosphate <-> N-Acetyl-L-glutamyl 5-phosphate + H+ + Nicotinamide adenine dinucleotide phosphate - reduced  (cytosol)
   Genes: EIY76544_1

8. N-acetylornithine deacetylase
   N-Acetyl-L-glutamate 5-semialdehyde + H2O -> Acetate + L-Glutamate 5-semialdehyde  (cytosol)
   Genes: EIY76057_1

9. L-glutamate 5-semialdehyde dehydratase (spontaneous)
   L-Glutamate 5-semialdehyde -> 1-Pyrroline-5-carboxylate + H+ + H2O  (cytosol)
   Genes: none (spontaneous)

10. Pyrroline-5-carboxylate reductase, EC 1.5.1.2
   1-Pyrroline-5-carboxylate + 2 H+ + Nicotinamide adenine dinucleotide phosphate - reduced -> Nicotinamide adenine dinucleotide phosphate + L-Proline  (cytosol)
   Genes: EIY76546_1

11. Pyrroline-5-carboxylate reductase(nadh), EC 1.5.99.8
   1-Pyrroline-5-carboxylate + 2 H+ + Nicotinamide adenine dinucleotide - reduced -> Nicotinamide adenine dinucleotide + L-Proline  (cytosol)
   Genes: EIY76546_1

12. N-acetylglutamate synthase, EC 2.3.1.1
   Acetyl-CoA + L-Glutamate -> N-Acetyl-L-glutamate + Coenzyme A + H+  (cytosol)

13. Acetylglutamate kinase, EC 2.7.2.8
   N-Acetyl-L-glutamate + ATP -> N-Acetyl-L-glutamyl 5-phosphate + ADP  (cytosol)
   Genes: EIY74617_1

14. Glutamate 5-kinase, EC 2.7.2.11
   ATP + L-Glutamate -> ADP + L-Glutamate 5-phosphate  (cytosol)
   Genes: EIY76580_1

15. Glutamate-5-semialdehyde dehydrogenase, EC 1.2.1.41
   L-Glutamate 5-phosphate + H+ + Nicotinamide adenine dinucleotide phosphate - reduced -> L-Glutamate 5-semialdehyde + Nicotinamide adenine dinucleotide phosphate + Phosphate  (cytosol)
   Genes: EIY76581_1

16. Glutamate 5 semialdehyde dehydrogenase, EC 1.2.1.41
   L-Glutamate 5-phosphate + H+ + Nicotinamide adenine dinucleotide - reduced -> L-Glutamate 5-semialdehyde + Nicotinamide adenine dinucleotide + Phosphate  (cytosol)
   Genes: EIY76581_1

17. Aminopeptidase (pro-gly)
   H2O + L-Prolinylglycine -> Glycine + L-Proline  (cytosol)
   Genes: EIY73508_1 or EIY77569_1

18. Arginine decarboxylase, EC 4.1.1.19
   L-Arginine + H+ -> Agmatine + CO2  (periplasm)
   Genes: EIY74616_1

19. Carbamoyl-phosphate synthase (glutamine-hydrolysing), EC 6.3.5.5
   2 ATP + L-Glutamine + H2O + Bicarbonate -> 2 ADP + Carbamoyl phosphate + L-Glutamate + 2 H+ + Phosphate  (cytosol)
   Genes: EIY80922_1 or (EIY80921_1 and EIY80922_1)

Subsystem: Arginine and proline metabolism